2-Oxocarboxylic acid metabolism - Alcanivorax borkumensis
KEGG pathway abo01210
Organism: Alcanivorax borkumensis (Prokaryotes > Bacteria > other Gammaproteobacteria > Alcanivorax)
Derived from the reference map by orthology, which does not show that the pathway is active here.
Class: Pathway map

Valine/isoleucine biosynthesis, pyruvate => valine / 2-oxobutanoate => isoleucine (module M00019, complete in this genome):
1) Pyruvate => (S)-2-Acetolactate. (S)-2-Acetolactate + CO2 <=> 2 Pyruvate (R00226, EC 2.2.1.6). Catalysed by acetolactate synthase I/II/III large subunit: ilvB-1 (ABO_0481), ilvB-2 (ABO_0704); acetolactate synthase I/III small subunit: ilvN (ABO_0482).
2) (S)-2-Acetolactate <=> 3-Hydroxy-3-methyl-2-oxobutanoic acid (R05071, EC 1.1.1.86). Catalysed by ketol-acid reductoisomerase: ilvC (ABO_0485).
3) 3-Hydroxy-3-methyl-2-oxobutanoic acid => (R)-2,3-Dihydroxy-3-methylbutanoate. (R)-2,3-Dihydroxy-3-methylbutanoate + NADP+ <=> 3-Hydroxy-3-methyl-2-oxobutanoic acid + NADPH + H+ (R04440, EC 1.1.1.86). Catalysed by ketol-acid reductoisomerase: ilvC.
  Alternative to steps 2-3: (S)-2-Acetolactate => (R)-2,3-Dihydroxy-3-methylbutanoate. (R)-2,3-Dihydroxy-3-methylbutanoate + NADP+ <=> (S)-2-Acetolactate + NADPH + H+ (R04439, EC 1.1.1.86). Catalysed by ketol-acid reductoisomerase: ilvC.
4) (R)-2,3-Dihydroxy-3-methylbutanoate => 3-Methyl-2-oxobutanoic acid. (R)-2,3-Dihydroxy-3-methylbutanoate <=> 3-Methyl-2-oxobutanoic acid + H2O (R04441, EC 4.2.1.9). Catalysed by dihydroxy-acid dehydratase: ilvD-1 (ABO_0180), ilvD2 (ABO_2312).
5) 3-Methyl-2-oxobutanoic acid <=> L-Valine. L-Valine + 2-Oxoglutarate <=> 3-Methyl-2-oxobutanoic acid + L-Glutamate (R01214, EC 2.6.1.42). Catalysed by branched-chain amino acid aminotransferase: ilvE (ABO_2301).
6) New starting compound: 2-Oxobutanoate => (S)-2-Aceto-2-hydroxybutanoate. Pyruvate + 2-Oxobutanoate <=> (S)-2-Aceto-2-hydroxybutanoate + CO2 (R08648, EC 2.2.1.6). Catalysed by acetolactate synthase I/II/III large subunit: ilvB-1, ilvB-2; acetolactate synthase I/III small subunit: ilvN.
7) (S)-2-Aceto-2-hydroxybutanoate <=> (R)-3-Hydroxy-3-methyl-2-oxopentanoate (R05069, EC 1.1.1.86). Catalysed by ketol-acid reductoisomerase: ilvC.
8) (R)-3-Hydroxy-3-methyl-2-oxopentanoate => (R)-2,3-Dihydroxy-3-methylpentanoate. (R)-2,3-Dihydroxy-3-methylpentanoate + NADP+ <=> (R)-3-Hydroxy-3-methyl-2-oxopentanoate + NADPH + H+ (R05068, EC 1.1.1.86). Catalysed by ketol-acid reductoisomerase: ilvC.
9) (R)-2,3-Dihydroxy-3-methylpentanoate => (S)-3-Methyl-2-oxopentanoic acid. (R)-2,3-Dihydroxy-3-methylpentanoate <=> (S)-3-Methyl-2-oxopentanoic acid + H2O (R05070, EC 4.2.1.9). Catalysed by dihydroxy-acid dehydratase: ilvD-1, ilvD2.
10) (S)-3-Methyl-2-oxopentanoic acid <=> L-Isoleucine. L-Isoleucine + 2-Oxoglutarate <=> (S)-3-Methyl-2-oxopentanoic acid + L-Glutamate (R02199, EC 2.6.1.42). Catalysed by branched-chain amino acid aminotransferase: ilvE.

Citrate cycle, first carbon oxidation, oxaloacetate => 2-oxoglutarate (module M00010, complete in this genome):
1) Oxaloacetate + Acetyl-CoA => Citrate. Citrate + CoA <=> Acetyl-CoA + H2O + Oxaloacetate (R00351, EC 2.3.3.1, 2.3.3.5). Catalysed by citrate synthase: gltA (ABO_1501); 2-methylcitrate synthase: prpC (ABO_1432).
2) Citrate => Isocitrate. Citrate <=> cis-Aconitate + H2O (R01325, EC 4.2.1.3). Catalysed by aconitate hydratase 2 / 2-methylisocitrate dehydratase: acnB (ABO_1201); aconitate hydratase A / 2-methylisocitrate dehydratase: acnA (ABO_0694). Then: Isocitrate <=> cis-Aconitate + H2O (R01900, EC 4.2.1.3). Catalysed by aconitate hydratase 2 / 2-methylisocitrate dehydratase: acnB; aconitate hydratase A / 2-methylisocitrate dehydratase: acnA. Alternatively: Citrate <=> Isocitrate (R01324, EC 4.2.1.3). Catalysed by aconitate hydratase 2 / 2-methylisocitrate dehydratase: acnB; aconitate hydratase A / 2-methylisocitrate dehydratase: acnA.
3) Isocitrate => 2-Oxoglutarate. Isocitrate + NADP+ <=> Oxalosuccinate + NADPH + H+ (R01899, EC 1.1.1.42). Catalysed by isocitrate dehydrogenase: icd (ABO_1281), icdA (ABO_1282). Then: Oxalosuccinate <=> 2-Oxoglutarate + CO2 (R00268, EC 1.1.1.42). Catalysed by isocitrate dehydrogenase: icd, icdA. Alternatively: Isocitrate + NADP+ <=> 2-Oxoglutarate + CO2 + NADPH + H+ (R00267, EC 1.1.1.42). Catalysed by isocitrate dehydrogenase: icd, icdA. Alternatively: Isocitrate + NAD+ <=> 2-Oxoglutarate + CO2 + NADH + H+ (R00709, EC 1.1.1.41). Catalysed by isocitrate dehydrogenase (NAD+): icd (ABO_0296).

Ornithine biosynthesis, glutamate => ornithine (module M00028, complete in this genome):
1) L-Glutamate => N-Acetyl-L-glutamate. Acetyl-CoA + L-Glutamate <=> CoA + N-Acetyl-L-glutamate (R00259, EC 2.3.1.1). Catalysed by glutamate N-acetyltransferase / amino-acid N-acetyltransferase: argJ (ABO_0608); amino-acid N-acetyltransferase: argA (ABO_2306).
2) N-Acetyl-L-glutamate => N-Acetyl-L-glutamate 5-phosphate. ATP + N-Acetyl-L-glutamate <=> ADP + N-Acetyl-L-glutamate 5-phosphate (R02649, EC 2.7.2.8). Catalysed by acetylglutamate kinase: argB (ABO_0210).
3) N-Acetyl-L-glutamate 5-phosphate => N-Acetyl-L-glutamate 5-semialdehyde. N-Acetyl-L-glutamate 5-semialdehyde + Orthophosphate + NADP+ <=> N-Acetyl-L-glutamate 5-phosphate + NADPH + H+ (R03443, EC 1.2.1.38). Catalysed by N-acetyl-gamma-glutamyl-phosphate reductase: argC (ABO_0359).
4) N-Acetyl-L-glutamate 5-semialdehyde => N-Acetylornithine. N-Acetylornithine + 2-Oxoglutarate <=> N-Acetyl-L-glutamate 5-semialdehyde + L-Glutamate (R02283, EC 2.6.1.11). Catalysed by acetylornithine/N-succinyldiaminopimelate aminotransferase: argD (ABO_0719).
5) N-Acetylornithine => L-Ornithine. N-Acetylornithine + L-Glutamate <=> L-Ornithine + N-Acetyl-L-glutamate (R02282, EC 2.3.1.35). Catalysed by glutamate N-acetyltransferase / amino-acid N-acetyltransferase: argJ.

Leucine biosynthesis, 2-oxoisovalerate => 2-oxoisocaproate (module M00432, complete in this genome):
1) 3-Methyl-2-oxobutanoic acid + Acetyl-CoA => alpha-Isopropylmalate. alpha-Isopropylmalate + CoA <=> Acetyl-CoA + 3-Methyl-2-oxobutanoic acid + H2O (R01213, EC 2.3.3.13). Catalysed by 2-isopropylmalate synthase: leuA (ABO_0638), leuA (ABO_2437).
2) alpha-Isopropylmalate => (2R,3S)-3-Isopropylmalate. alpha-Isopropylmalate <=> 2-Isopropylmaleate + H2O (R03968, EC 4.2.1.33). Catalysed by 3-isopropylmalate/(R)-2-methylmalate dehydratase large subunit: leuC (ABO_1470); 3-isopropylmalate/(R)-2-methylmalate dehydratase small subunit: leuD (ABO_1469). Then: (2R,3S)-3-Isopropylmalate <=> 2-Isopropylmaleate + H2O (R04001, EC 4.2.1.33). Catalysed by 3-isopropylmalate/(R)-2-methylmalate dehydratase large subunit: leuC; 3-isopropylmalate/(R)-2-methylmalate dehydratase small subunit: leuD.
3) (2R,3S)-3-Isopropylmalate => 4-Methyl-2-oxopentanoate. (2R,3S)-3-Isopropylmalate + NAD+ <=> (2S)-2-Isopropyl-3-oxosuccinate + NADH + H+ (R04426, EC 1.1.1.85). Catalysed by 3-isopropylmalate dehydrogenase: leuB (ABO_1467). Then: 4-Methyl-2-oxopentanoate + CO2 <=> (2S)-2-Isopropyl-3-oxosuccinate (R01652). Non-enzymatic.

Ectoine biosynthesis, aspartate => ectoine (module M00033, complete in this genome):
1) L-Aspartate => 4-Phospho-L-aspartate. ATP + L-Aspartate <=> ADP + 4-Phospho-L-aspartate (R00480, EC 2.7.2.4). Catalysed by aspartate kinase: lysC (ABO_1797).
2) 4-Phospho-L-aspartate => L-Aspartate 4-semialdehyde. L-Aspartate 4-semialdehyde + Orthophosphate + NADP+ <=> 4-Phospho-L-aspartate + NADPH + H+ (R02291, EC 1.2.1.11). Catalysed by aspartate-semialdehyde dehydrogenase: asd-1 (ABO_1465), asd-2 (ABO_1466).
3) L-Aspartate 4-semialdehyde => L-2,4-Diaminobutanoate. L-Glutamate + L-Aspartate 4-semialdehyde <=> 2-Oxoglutarate + L-2,4-Diaminobutanoate (R06977, EC 2.6.1.76). Catalysed by diaminobutyrate-2-oxoglutarate transaminase: ectB (ABO_2151).
4) L-2,4-Diaminobutanoate => N(gamma)-Acetyldiaminobutyrate. L-2,4-Diaminobutanoate + Acetyl-CoA <=> N(gamma)-Acetyldiaminobutyrate + CoA (R06978, EC 2.3.1.178). Catalysed by L-2,4-diaminobutyric acid acetyltransferase: ectA (ABO_2150).
5) N(gamma)-Acetyldiaminobutyrate => Ectoine. N(gamma)-Acetyldiaminobutyrate <=> H2O + Ectoine (R06979, EC 4.2.1.108). Catalysed by L-ectoine synthase: ectC (ABO_2152).

Isoleucine biosynthesis, pyruvate => 2-oxobutanoate (module M00535, partly present):
1) Pyruvate => (R)-2-Methylmalate. Reaction R07399. No gene is listed for this step.
2) (R)-2-Methylmalate => 2-Methylmaleate. (R)-2-Methylmalate <=> 2-Methylmaleate + H2O (R03896, EC 4.2.1.35). Catalysed by 3-isopropylmalate/(R)-2-methylmalate dehydratase large subunit: leuC; 3-isopropylmalate/(R)-2-methylmalate dehydratase small subunit: leuD.
3) 2-Methylmaleate => D-erythro-3-Methylmalate. 2-Methylmaleate + H2O <=> D-erythro-3-Methylmalate (R03898, EC 4.2.1.35). Catalysed by 3-isopropylmalate/(R)-2-methylmalate dehydratase large subunit: leuC; 3-isopropylmalate/(R)-2-methylmalate dehydratase small subunit: leuD.
4) D-erythro-3-Methylmalate => 2-Oxobutanoate. 2-Oxobutanoate + CO2 + NADH + H+ <=> D-erythro-3-Methylmalate + NAD+ (R00994, EC 1.1.1.85). Catalysed by 3-isopropylmalate dehydrogenase: leuB.

Further reactions:
  2-Oxoglutarate <=> L-Glutamate. L-Alanine + 2-Oxoglutarate <=> Pyruvate + L-Glutamate (R00258, EC 2.6.1.2). Catalysed by alanine-synthesizing transaminase: ABO_1183.
  Links 2-Oxoglutarate + L-Phenylalanine and L-Glutamate + Phenylpyruvate. L-Phenylalanine + 2-Oxoglutarate <=> Phenylpyruvate + L-Glutamate (R00694, EC 2.6.1.1). Catalysed by aspartate aminotransferase: aspC (ABO_0944).
  Links 2-Oxoglutarate + L-Tyrosine and L-Glutamate + 3-(4-Hydroxyphenyl)pyruvate. L-Tyrosine + 2-Oxoglutarate <=> 3-(4-Hydroxyphenyl)pyruvate + L-Glutamate (R00734, EC 2.6.1.1). Catalysed by aspartate aminotransferase: aspC.
  2-Oxoglutarate => Succinyl-CoA. 2-Oxoglutarate + CoA + NAD+ <=> Succinyl-CoA + CO2 + NADH + H+ (R08549, EC 1.2.1.105). Catalysed by 2-oxoglutarate dehydrogenase E1 component: sucA (ABO_1496); dihydrolipoyl dehydrogenase: lpdG (ABO_1494); 2-oxoglutarate dehydrogenase E2 component (dihydrolipoamide succinyltransferase): sucB (ABO_1495).
  2-Oxoadipate => Glutaryl-CoA. 2-Oxoadipate + CoA + NAD+ <=> Glutaryl-CoA + CO2 + NADH + H+ (R01933, EC 1.2.1.-). Catalysed by dihydrolipoyl dehydrogenase: lpdG; 2-oxoglutarate dehydrogenase E2 component (dihydrolipoamide succinyltransferase): sucB.
  Pyruvate => Acetyl-CoA. Pyruvate + CoA + NAD+ <=> Acetyl-CoA + CO2 + NADH + H+ (R00209, EC 1.2.1.104). Catalysed by pyruvate dehydrogenase E1 component: aceE (ABO_0622); dihydrolipoyl dehydrogenase: lpdG; pyruvate dehydrogenase E2 component (dihydrolipoyllysine-residue acetyltransferase): aceF (ABO_0623).
  3-Methyl-2-oxobutanoic acid => 2-Methylpropanoyl-CoA. 3-Methyl-2-oxobutanoic acid + CoA + NAD+ <=> 2-Methylpropanoyl-CoA + CO2 + NADH + H+ (R01210, EC 1.2.1.25). Catalysed by dihydrolipoyl dehydrogenase: lpdG.
  2-Oxobutanoate <=> (S)-2-Aminobutanoate. (S)-2-Aminobutanoate + 2-Oxoglutarate <=> 2-Oxobutanoate + L-Glutamate (R10991, EC 2.6.1.42). Catalysed by branched-chain amino acid aminotransferase: ilvE.
  (S)-3-Methyl-2-oxopentanoic acid => (S)-2-Methylbutanoyl-CoA. (S)-3-Methyl-2-oxopentanoic acid + CoA + NAD+ <=> (S)-2-Methylbutanoyl-CoA + CO2 + NADH + H+ (R03171, EC 1.2.1.25). Catalysed by dihydrolipoyl dehydrogenase: lpdG.
  Oxaloacetate <=> L-Aspartate. L-Aspartate + 2-Oxoglutarate <=> Oxaloacetate + L-Glutamate (R00355, EC 2.6.1.1). Catalysed by aspartate aminotransferase: aspC.
  alpha-Isopropylmalate => (2R,3S)-3-Isopropylmalate. (2R,3S)-3-Isopropylmalate <=> alpha-Isopropylmalate (R10170, EC 4.2.1.33). Catalysed by 3-isopropylmalate/(R)-2-methylmalate dehydratase large subunit: leuC; 3-isopropylmalate/(R)-2-methylmalate dehydratase small subunit: leuD.
  (2R,3S)-3-Isopropylmalate => 4-Methyl-2-oxopentanoate. (2R,3S)-3-Isopropylmalate + NAD+ <=> 4-Methyl-2-oxopentanoate + CO2 + NADH + H+ (R10052, EC 1.1.1.85). Catalysed by 3-isopropylmalate dehydrogenase: leuB.
  4-Methyl-2-oxopentanoate <=> L-Leucine. L-Leucine + 2-Oxoglutarate <=> 4-Methyl-2-oxopentanoate + L-Glutamate (R01090, EC 2.6.1.42). Catalysed by branched-chain amino acid aminotransferase: ilvE.
  4-Methyl-2-oxopentanoate => 3-Methylbutanoyl-CoA. 4-Methyl-2-oxopentanoate + CoA + NAD+ <=> 3-Methylbutanoyl-CoA + CO2 + NADH + H+ (R01651, EC 1.2.1.25). Catalysed by dihydrolipoyl dehydrogenase: lpdG.
  2-(2'-Methylthio)ethylmalic acid <=> 3-(2'-Methylthio)ethylmalic acid (R08620, EC 4.2.1.170). Catalysed by 3-isopropylmalate/(R)-2-methylmalate dehydratase large subunit: leuC.
  Links 2-Oxo-5-methylthiopentanoic acid and Homomethionine. 2-Oxo-5-methylthiopentanoic acid + L-Amino acid <=> Homomethionine + 2-Oxo acid (R08622, EC 2.6.1.-). Catalysed by branched-chain amino acid aminotransferase: ilvE.
  2-(3'-Methylthio)propylmalic acid <=> 3-(3'-Methylthio)propylmalic acid (R08624, EC 4.2.1.170). Catalysed by 3-isopropylmalate/(R)-2-methylmalate dehydratase large subunit: leuC.
  Links 2-Oxo-6-methylthiohexanoic acid and Dihomomethionine. 2-Oxo-6-methylthiohexanoic acid + L-Amino acid <=> Dihomomethionine + 2-Oxo acid (R08626, EC 2.6.1.-). Catalysed by branched-chain amino acid aminotransferase: ilvE.
  2-(4'-Methylthio)butylmalic acid <=> 3-(4'-Methylthio)butylmalic acid (R08628, EC 4.2.1.170). Catalysed by 3-isopropylmalate/(R)-2-methylmalate dehydratase large subunit: leuC.
  2-(5'-Methylthio)pentylmalic acid <=> 3-(5'-Methylthio)pentylmalic acid (R08634, EC 4.2.1.170). Catalysed by 3-isopropylmalate/(R)-2-methylmalate dehydratase large subunit: leuC.
  2-(6'-Methylthio)hexylmalic acid <=> 3-(6'-Methylthio)hexylmalic acid (R08641, EC 4.2.1.170). Catalysed by 3-isopropylmalate/(R)-2-methylmalate dehydratase large subunit: leuC.
  2-(7'-Methylthio)heptylmalic acid <=> 3-(7'-Methylthio)heptylmalic acid (R08645, EC 4.2.1.170). Catalysed by 3-isopropylmalate/(R)-2-methylmalate dehydratase large subunit: leuC.

Modules complete in this genome:
  Valine/isoleucine biosynthesis, pyruvate => valine / 2-oxobutanoate => isoleucine (M00019)
  Ornithine biosynthesis, glutamate => ornithine (M00028)
  Ectoine biosynthesis, aspartate => ectoine (M00033)
  Citrate cycle, first carbon oxidation, oxaloacetate => 2-oxoglutarate (M00010)
  Citrate cycle, second carbon oxidation, 2-oxoglutarate => oxaloacetate (M00011)
  Leucine biosynthesis, 2-oxoisovalerate => 2-oxoisocaproate (M00432)
  Pyruvate oxidation, pyruvate => acetyl-CoA (M00307)
